One subsystem of Prevotella_SEED_model (itsamit/BovineGut), a genome-scale metabolic model of an organism or community that the file does not name: 3 reactions and 3 genes.
The model file names no subsystems; reactions are grouped by the subsystem or pathway that their identifiers have in BiGG, VMH, KEGG or MetaCyc, so a group may be only a fragment of its pathway.

reaction | equation | compartment | EC | gene rule | PMID
Sedoheptulose 1,7-bisphosphate D-glyceraldehyde-3-phosphate-lyase | Sedoheptulose 1,7-bisphosphate ⇌ Glycerone-phosphate + D-Erythrose4-phosphate | cytosol_0 | 4.1.2.-, 4.1.2.13 | fig|6666666.670881.peg.2174 | -
D Fructose 6 phosphate D glyceraldehyde 3 phosphate glycolaldehyde transferase | D-fructose-6-phosphate + Glyceraldehyde3-phosphate ⇌ D-Xylulose5-phosphate + D-Erythrose4-phosphate | cytosol_0 | 2.2.1.1 | fig|6666666.670881.peg.397 | -
Sedoheptulose 1,7-bisphosphate 1-phosphohydrolase | H2O + Sedoheptulose 1,7-bisphosphate → Phosphate + Sedoheptulose7-phosphate | cytosol_0 | 3.1.3.11, 3.1.3.37 | fig|6666666.670881.peg.463 | -

Genes: fig|6666666.670881.peg.2174, fig|6666666.670881.peg.463, fig|6666666.670881.peg.397

Subsystem: Carbon fixation in photosynthetic organisms